868_or_mb1_mdr_rdr_dp_mb2_lib_bz_fix (JorgeAEP/JorgeEspejel_MasterThesis): Tyrosine metabolism
Organism: an organism or community that the file does not name
4 reactions and 7 genes.
The model file names no subsystems; reactions are grouped by the subsystem or pathway that their identifiers have in BiGG, VMH, KEGG or MetaCyc, so a group may be only a fragment of its pathway.

1. 4 Hydroxyphenylpyruvateoxygen oxidoreductase (34HPPOR), EC 1.13.11.27
   3-(4-Hydroxyphenyl)pyruvate + O2 -> CO2 + Homogentisate  (cytosol)
   Genes: NCJNGA_05210

2. Homogentisateoxygen 1 2 oxidoreductase  decyclizing (HGNTOR), EC 1.13.11.5
   Homogentisate + O2 -> 4 Maleylacetoacetate + H+  (cytosol)
   Genes: NCJNGA_04531

3. Maleylacetoacetate isomerase (MACACI), EC 5.2.1.2
   4 Maleylacetoacetate -> 4 Fumarylacetoacetate  (cytosol)
   Genes: NCJNGA_00646 or NCJNGA_00946 or NCJNGA_04446 or NCJNGA_04687

4. Fumarylacetoacetase (FUMAC), EC 3.7.1.2
   4 Fumarylacetoacetate + H2O -> Acetoacetate + Fumarate + H+  (cytosol)
   Genes: NCJNGA_04530